dTDP-3-acetamido-alpha-D-fucose biosynthesis in Pseudocoprococcus catus
Subsystem of Generated by homology with MetaCyc database (JunGeng/Microbiota-D3), a genome-scale metabolic model of Pseudocoprococcus catus. It holds 3 reactions and 3 genes.

reaction | equation | compartment | EC | gene rule | PMID
glucose-1-phosphate thymidylyltransferase;dTDP-glucose pyrophosphorylase | alpha-D-glucopyranose 1-phosphate + H+ + dTTP -> dTDP-alpha-D-glucose + diphosphate | system | 2.7.7.24 | WP_117527526.1 | -
dTDP-glucose 4,6-dehydratase;dTDP-D-glucose 4,6-dehydratase;dTDP-glucose-4,6-dehydratase | dTDP-alpha-D-glucose -> dTDP-4-dehydro-6-deoxy-alpha-D-glucopyranose + H2O | system | 4.2.1.46 | WP_117528986.1 | -
dTDP-6-deoxy-3,4-keto-hexulose isomerase | dTDP-4-dehydro-6-deoxy-alpha-D-glucopyranose -> dTDP-3-dehydro-6-deoxy-alpha-D-galactopyranose | system | 5.3.2.3 | WP_117529291.1 | -